Glycerophospholipid metabolism in Carnobacterium maltaromaticum
Subsystem of Carnobacterium_maltaromaticum_A39_bc83_testmultiplegenomes (TheMEMOLab/SalmonMicrobialGenomeAtlas_SMGA), a genome-scale metabolic model of Carnobacterium maltaromaticum. It holds 104 reactions and 29 genes.

- 1,2-Diacyl-sn-glycerol (didodecanoyl, n-C12:0) + ATP => ADP + H+ + 1,2-didodecanoyl-sn-glycerol 3-phosphate in the cytosol. diacylglycerol kinase (n-C12:0), encoded by Carnobacterium_maltaromaticum_A39_bc83__testmultiplegenomes.RAST.CDS.2014.
- CTP + H+ + 1,2-didodecanoyl-sn-glycerol 3-phosphate => CDP-1,2-didodecanoylglycerol + Diphosphate in the cytosol. CDP-diacylglycerol synthetase (n-C12:0) (EC 2.7.7.41), encoded by Carnobacterium_maltaromaticum_A39_bc83__testmultiplegenomes.RAST.CDS.2187 or Carnobacterium_maltaromaticum_A39_bc83__testmultiplegenomes.RAST.CDS.2186.
- CDP-1,2-didodecanoylglycerol + Glycerol 3-phosphate => CMP + H+ + Phosphatidylglycerophosphate (didodecanoyl, n-C12:0) in the cytosol. Phosphatidylglycerol synthase (n-C12:0) (EC 2.7.8.5), encoded by Carnobacterium_maltaromaticum_A39_bc83__testmultiplegenomes.RAST.CDS.2394.
- 1,2-Diacyl-sn-glycerol (ditetradecanoyl, n-C14:0) + ATP => ADP + H+ + 1,2-ditetradecanoyl-sn-glycerol 3-phosphate in the cytosol. diacylglycerol kinase (n-C14:0), encoded by Carnobacterium_maltaromaticum_A39_bc83__testmultiplegenomes.RAST.CDS.2014.
- CTP + H+ + 1,2-ditetradecanoyl-sn-glycerol 3-phosphate => CDP-1,2-ditetradecanoylglycerol + Diphosphate in the cytosol. CDP-diacylglycerol synthetase (n-C14:0) (EC 2.7.7.41), encoded by Carnobacterium_maltaromaticum_A39_bc83__testmultiplegenomes.RAST.CDS.2186 or Carnobacterium_maltaromaticum_A39_bc83__testmultiplegenomes.RAST.CDS.2187.
- CDP-1,2-ditetradecanoylglycerol + Glycerol 3-phosphate => CMP + H+ + Phosphatidylglycerophosphate (ditetradecanoyl, n-C14:0) in the cytosol. Phosphatidylglycerol synthase (n-C14:0), encoded by Carnobacterium_maltaromaticum_A39_bc83__testmultiplegenomes.RAST.CDS.2394.
- 1,2-Diacyl-sn-glycerol (ditetradec-7-enoyl, n-C14:1) + ATP => ADP + H+ + 1,2-ditetradec-7-enoyl-sn-glycerol 3-phosphate in the cytosol. diacylglycerol kinase (n-C14:1), encoded by Carnobacterium_maltaromaticum_A39_bc83__testmultiplegenomes.RAST.CDS.2014.
- CTP + H+ + 1,2-ditetradec-7-enoyl-sn-glycerol 3-phosphate => CDP-1,2-ditetradec-7-enoylglycerol + Diphosphate in the cytosol. CDP-diacylglycerol synthetase (n-C14:1) (EC 2.7.7.41), encoded by Carnobacterium_maltaromaticum_A39_bc83__testmultiplegenomes.RAST.CDS.2186 or Carnobacterium_maltaromaticum_A39_bc83__testmultiplegenomes.RAST.CDS.2187.
- CDP-1,2-ditetradec-7-enoylglycerol + Glycerol 3-phosphate => CMP + H+ + Phosphatidylglycerophosphate (ditetradec-7-enoyl, n-C14:1) in the cytosol. Phosphatidylglycerol synthase (n-C14:1), encoded by Carnobacterium_maltaromaticum_A39_bc83__testmultiplegenomes.RAST.CDS.2394.
- 1,2-Diacyl-sn-glycerol (dihexadecanoyl, n-C16:0) + ATP => ADP + H+ + 1,2-dihexadecanoyl-sn-glycerol 3-phosphate in the cytosol. diacylglycerol kinase (n-C16:0) (EC 2.7.1.107), encoded by Carnobacterium_maltaromaticum_A39_bc83__testmultiplegenomes.RAST.CDS.2014.
- CTP + H+ + 1,2-dihexadecanoyl-sn-glycerol 3-phosphate => CDP-1,2-dihexadecanoylglycerol + Diphosphate in the cytosol. CDP-diacylglycerol synthetase (n-C16:0) (EC 2.7.7.41), encoded by Carnobacterium_maltaromaticum_A39_bc83__testmultiplegenomes.RAST.CDS.2187 or Carnobacterium_maltaromaticum_A39_bc83__testmultiplegenomes.RAST.CDS.2186.
- CDP-1,2-dihexadecanoylglycerol + Glycerol 3-phosphate => CMP + H+ + Phosphatidylglycerophosphate (dihexadecanoyl, n-C16:0) in the cytosol. Phosphatidylglycerol synthase (n-C16:0) (EC 2.7.8.5), encoded by Carnobacterium_maltaromaticum_A39_bc83__testmultiplegenomes.RAST.CDS.2394.
- 1,2-Diacyl-sn-glycerol (dihexadec-9-enoyl, n-C16:1) + ATP => ADP + H+ + 1,2-dihexadec-9-enoyl-sn-glycerol 3-phosphate in the cytosol. diacylglycerol kinase (n-C16:1), encoded by Carnobacterium_maltaromaticum_A39_bc83__testmultiplegenomes.RAST.CDS.2014.
- CTP + H+ + 1,2-dihexadec-9-enoyl-sn-glycerol 3-phosphate => CDP-1,2-dihexadec-9-enoylglycerol + Diphosphate in the cytosol. CDP-diacylglycerol synthetase (n-C16:1) (EC 2.7.7.41), encoded by Carnobacterium_maltaromaticum_A39_bc83__testmultiplegenomes.RAST.CDS.2187 or Carnobacterium_maltaromaticum_A39_bc83__testmultiplegenomes.RAST.CDS.2186.
- CDP-1,2-dihexadec-9-enoylglycerol + Glycerol 3-phosphate => CMP + H+ + Phosphatidylglycerophosphate (dihexadec-9-enoyl, n-C16:1) in the cytosol. Phosphatidylglycerol synthase (n-C16:1) (EC 2.7.8.5), encoded by Carnobacterium_maltaromaticum_A39_bc83__testmultiplegenomes.RAST.CDS.2394.
- 1,2-Diacyl-sn-glycerol (dioctadecanoyl, n-C18:0) + ATP => ADP + H+ + 1,2-dioctadecanoyl-sn-glycerol 3-phosphate in the cytosol. diacylglycerol kinase (n-C18:0), encoded by Carnobacterium_maltaromaticum_A39_bc83__testmultiplegenomes.RAST.CDS.2014.
- CTP + H+ + 1,2-dioctadecanoyl-sn-glycerol 3-phosphate => CDP-1,2-dioctadecanoylglycerol + Diphosphate in the cytosol. CDP-diacylglycerol synthetase (n-C18:0) (EC 2.7.7.41), encoded by Carnobacterium_maltaromaticum_A39_bc83__testmultiplegenomes.RAST.CDS.2186 or Carnobacterium_maltaromaticum_A39_bc83__testmultiplegenomes.RAST.CDS.2187.
- CDP-1,2-dioctadecanoylglycerol + Glycerol 3-phosphate => CMP + H+ + Phosphatidylglycerophosphate (dioctadecanoyl, n-C18:0) in the cytosol. Phosphatidylglycerol synthase (n-C18:0) (EC 2.7.8.5), encoded by Carnobacterium_maltaromaticum_A39_bc83__testmultiplegenomes.RAST.CDS.2394.
- H2O + Phosphatidylglycerophosphate (dioctadecanoyl, n-C18:0) => Phosphatidylglycerol (dioctadecanoyl, n-C18:0) + phosphate in the cytosol. phosphatidylglycerol phosphate phosphatase (n-C18:0) (EC 3.1.3.27), no gene assigned.
- 2 Phosphatidylglycerol (dioctadecanoyl, n-C18:0) <=> cardiolipin (tetraoctadecanoyl, n-C18:0) + Glycerol in the cytosol. stearoyl-cardiolipin synthase, no gene assigned.
- Glycerol + NAD+ => glycerone + H+ + NADH in the cytosol. Glycerol dehydrogenase (EC 1.1.1.6), encoded by Carnobacterium_maltaromaticum_A39_bc83__testmultiplegenomes.RAST.CDS.4160 or Carnobacterium_maltaromaticum_A39_bc83__testmultiplegenomes.RAST.CDS.352.
- ATP + Glycerol => ADP + Glycerol 3-phosphate + H+ in the cytosol. Glycerol Kinase (EC 2.7.1.30), encoded by Carnobacterium_maltaromaticum_A39_bc83__testmultiplegenomes.RAST.CDS.73 or Carnobacterium_maltaromaticum_A39_bc83__testmultiplegenomes.RAST.CDS.1217 or Carnobacterium_maltaromaticum_A39_bc83__testmultiplegenomes.RAST.CDS.1216.
- Dodecanoyl-ACP (n-C12:0ACP) + Glycerol 3-phosphate => 1-acyl-sn-glycerol 3-phosphate(2-) + acyl carrier protein in the cytosol. glycerol-3-phosphate acyltransferase (C12:0) (EC 2.3.1.15), encoded by Carnobacterium_maltaromaticum_A39_bc83__testmultiplegenomes.RAST.CDS.2305 or Carnobacterium_maltaromaticum_A39_bc83__testmultiplegenomes.RAST.CDS.1701.
- 1-acyl-sn-glycerol 3-phosphate(2-) + H2O => laurate + Glycerol 3-phosphate + H+ in the cytosol. Lysophospholipase L1 (2-acylglycerophosphotidate, n-C12:0), encoded by Carnobacterium_maltaromaticum_A39_bc83__testmultiplegenomes.RAST.CDS.100.
- Glycerol 3-phosphate + cis-tetradec-7-enoyl-[acyl-carrier protein] (n-C14:1) => 1-tetradec-7-enoyl-sn-glycerol 3-phosphate + acyl carrier protein in the cytosol. glycerol-3-phosphate acyltransferase (C14:1) (EC 2.3.1.15), encoded by Carnobacterium_maltaromaticum_A39_bc83__testmultiplegenomes.RAST.CDS.1701 or Carnobacterium_maltaromaticum_A39_bc83__testmultiplegenomes.RAST.CDS.2305.
- 1-tetradec-7-enoyl-sn-glycerol 3-phosphate + H2O => Glycerol 3-phosphate + H+ + tetradecenoate (n-C14:1) in the cytosol. Lysophospholipase L1 (2-acylglycerophosphotidate, n-C14:1), encoded by Carnobacterium_maltaromaticum_A39_bc83__testmultiplegenomes.RAST.CDS.100.
- Glycerol 3-phosphate + Palmitoyl-ACP (n-C16:0ACP) => 1-hexadecanoyl-sn-glycerol 3-phosphate + acyl carrier protein in the cytosol. glycerol-3-phosphate acyltransferase (C16:0) (EC 2.3.1.15), encoded by Carnobacterium_maltaromaticum_A39_bc83__testmultiplegenomes.RAST.CDS.2305 or Carnobacterium_maltaromaticum_A39_bc83__testmultiplegenomes.RAST.CDS.1701.
- 1-hexadecanoyl-sn-glycerol 3-phosphate + H2O => Glycerol 3-phosphate + H+ + Hexadecanoate (n-C16:0) in the cytosol. Lysophospholipase L1 (2-acylglycerophosphotidate, n-C16:0), encoded by Carnobacterium_maltaromaticum_A39_bc83__testmultiplegenomes.RAST.CDS.100.
- Glycerol 3-phosphate + NAD+ <=> Dihydroxyacetone phosphate + H+ + NADH in the cytosol. Glycerol-3-Phosphate Dehydrogenase (NAD) (EC 1.1.1.8, 1.1.1.94), encoded by Carnobacterium_maltaromaticum_A39_bc83__testmultiplegenomes.RAST.CDS.3000 or Carnobacterium_maltaromaticum_A39_bc83__testmultiplegenomes.RAST.CDS.2999.
- Glycerol 3-phosphate + NADP+ => Dihydroxyacetone phosphate + H+ + NADPH in the cytosol. glycerol-3-phosphate dehydrogenase (NADP) (EC 1.1.1.94), encoded by Carnobacterium_maltaromaticum_A39_bc83__testmultiplegenomes.RAST.CDS.3000 or Carnobacterium_maltaromaticum_A39_bc83__testmultiplegenomes.RAST.CDS.2999.
- Glycerol 3-phosphate + Ubiquinone-8 => Dihydroxyacetone phosphate + Ubiquinol-8 in the cytosol. glycerol-3-phosphate dehydrogenase (ubiquinone-8), encoded by Carnobacterium_maltaromaticum_A39_bc83__testmultiplegenomes.RAST.CDS.1218.
- Glycerol 3-phosphate + Menaquinone 8 => Dihydroxyacetone phosphate + Menaquinol 8 in the cytosol. glycerol-3-phosphate dehydrogenase (menaquinone-8), encoded by Carnobacterium_maltaromaticum_A39_bc83__testmultiplegenomes.RAST.CDS.1218.
- 2-Demethylmenaquinone 8 + Glycerol 3-phosphate => 2-Demethylmenaquinol 8 + Dihydroxyacetone phosphate in the cytosol. glycerol-3-phosphate dehydrogenase (demethylmenaquinone-8) (EC 1.1.99.5), encoded by Carnobacterium_maltaromaticum_A39_bc83__testmultiplegenomes.RAST.CDS.1218.
- FAD + Glycerol 3-phosphate => Dihydroxyacetone phosphate + FADH2 in the cytosol. glycerol 3 phosphate dehydrogenase FAD, encoded by Carnobacterium_maltaromaticum_A39_bc83__testmultiplegenomes.RAST.CDS.1218.
- Glycerol 3-phosphate + O2 => Dihydroxyacetone phosphate + Hydrogen peroxide in the cytosol. glycerol 3 phosphate oxidase (EC 1.1.3.21), encoded by Carnobacterium_maltaromaticum_A39_bc83__testmultiplegenomes.RAST.CDS.74 or Carnobacterium_maltaromaticum_A39_bc83__testmultiplegenomes.RAST.CDS.75.
- CDP-1,2-dioctadec-11-enoylglycerol + Glycerol 3-phosphate => CMP + H+ + Phosphatidylglycerophosphate (dioctadec-11-enoyl, n-C18:1) in the cytosol. Phosphatidylglycerol synthase (n-C18:1) (EC 2.7.8.5), encoded by Carnobacterium_maltaromaticum_A39_bc83__testmultiplegenomes.RAST.CDS.2394.
- CDP-1,2-dianteisopentadecanoylglycerol (12-methyl-tetradecanoyl, anteiso-C15) + Glycerol 3-phosphate => CMP + H+ + Phosphatidylglycerophosphate (12-methyl-tetradecanoyl, anteiso-C15) in the cytosol. anteisopentadecanoyl-CDPdiacylglycerolsn-glycerol-3-phosphate 3-phosphatidyltransferase, encoded by Carnobacterium_maltaromaticum_A39_bc83__testmultiplegenomes.RAST.CDS.2394.
- CDP-1,2-dianteisoheptadecanoylglycerol (14-methyl-hexadecanoyl, anteiso-C17) + Glycerol 3-phosphate => CMP + H+ + Phosphatidylglycerophosphate (14-methyl-hexadecanoyl, anteiso-C17) in the cytosol. anteisoheptadecanoyl-CDPdiacylglycerolsn-glycerol-3-phosphate 3-phosphatidyltransferase, encoded by Carnobacterium_maltaromaticum_A39_bc83__testmultiplegenomes.RAST.CDS.2394.
- CDP-1,2-diisotetradecanoylglycerol (12-methyl-tridecanoyl, iso-C14) + Glycerol 3-phosphate => CMP + H+ + Phosphatidylglycerophosphate (12-methyltridecanoyl, iso-C14) in the cytosol. isotetradecanoyl-CDPdiacylglycerolsn-glycerol-3-phosphate 3-phosphatidyltransferase, encoded by Carnobacterium_maltaromaticum_A39_bc83__testmultiplegenomes.RAST.CDS.2394.
- CDP-1,2-diisopentadecanoylglycerol (13-methyl-tetradecanoyl, iso-C15) + Glycerol 3-phosphate => CMP + H+ + Phosphatidylglycerophosphate (13-methyltetradecanoyl, iso-C15) in the cytosol. isopentadecanoyl-CDPdiacylglycerolsn-glycerol-3-phosphate 3-phosphatidyltransferase, encoded by Carnobacterium_maltaromaticum_A39_bc83__testmultiplegenomes.RAST.CDS.2394.
- CDP-1,2-diisohexadecanoylglycerol (14-methyl-pentadecanoyl, iso-C16) + Glycerol 3-phosphate => CMP + H+ + Phosphatidylglycerophosphate (14-methylpentadecanoyl, iso-C16) in the cytosol. isohexadecanoyl-CDPdiacylglycerolsn-glycerol-3-phosphate 3-phosphatidyltransferase, encoded by Carnobacterium_maltaromaticum_A39_bc83__testmultiplegenomes.RAST.CDS.2394.
- CDP-1,2-diisoheptadecanoylglycerol (15-methyl-hexadecanoyl, iso-C17) + Glycerol 3-phosphate => CMP + H+ + Phosphatidylglycerophosphate (15-methyl-hexadecanoyl, iso-C17) in the cytosol. isoheptadecanoyl-CDPdiacylglycerolsn-glycerol-3-phosphate 3-phosphatidyltransferase, encoded by Carnobacterium_maltaromaticum_A39_bc83__testmultiplegenomes.RAST.CDS.2394.
- CoA + Palmitoyl-ACP (n-C16:0ACP) <=> acyl carrier protein + Palmitoyl-CoA (n-C16:0CoA) in the cytosol. hexadecanoyl-ACP[acyl-carrier-protein] transferase, encoded by Carnobacterium_maltaromaticum_A39_bc83__testmultiplegenomes.RAST.CDS.2302 or Carnobacterium_maltaromaticum_A39_bc83__testmultiplegenomes.RAST.CDS.2303.
- CoA + Octadecanoyl-ACP (n-C18:0ACP) <=> acyl carrier protein + Stearoyl-CoA (n-C18:0CoA) in the cytosol. stearyl-ACP[acyl-carrier-protein] transferase, encoded by (Carnobacterium_maltaromaticum_A39_bc83__testmultiplegenomes.RAST.CDS.2302 or Carnobacterium_maltaromaticum_A39_bc83__testmultiplegenomes.RAST.CDS.2303) or Carnobacterium_maltaromaticum_A39_bc83__testmultiplegenomes.RAST.CDS.577.
- CoA + Myristoyl-ACP (n-C14:0ACP) <=> acyl carrier protein + Tetradecanoyl-CoA (n-C14:0CoA) in the cytosol. tetradecanoyl-ACP[acyl-carrier-protein] transferase, encoded by Carnobacterium_maltaromaticum_A39_bc83__testmultiplegenomes.RAST.CDS.2302 or Carnobacterium_maltaromaticum_A39_bc83__testmultiplegenomes.RAST.CDS.2303.
- CDP-1,2-dioctadecanoylglycerol + L-serine => CMP + H+ + phosphatidylserine (dioctadecanoyl, n-C18:0) in the cytosol. Phosphatidylserine syntase (n-C18:0) (EC 2.7.8.8), no gene assigned.
- H+ + phosphatidylserine (dioctadecanoyl, n-C18:0) => CO2 + phosphatidylethanolamine (dioctadecanoyl, n-C18:0) in the cytosol. Phosphatidylserine decarboxylase (n-C18:0) (EC 4.1.1.65), no gene assigned.
- 1,2-Diacyl-sn-glycerol (dioctadec-11-enoyl, n-C18:1) + ATP => ADP + H+ + 1,2-dioctadec-11-enoyl-sn-glycerol 3-phosphate in the cytosol. diacylglycerol kinase (n-C18:1), encoded by Carnobacterium_maltaromaticum_A39_bc83__testmultiplegenomes.RAST.CDS.2014.
- CTP + H+ + 1,2-dioctadec-11-enoyl-sn-glycerol 3-phosphate => CDP-1,2-dioctadec-11-enoylglycerol + Diphosphate in the cytosol. CDP-diacylglycerol synthetase (n-C18:1) (EC 2.7.7.41), encoded by Carnobacterium_maltaromaticum_A39_bc83__testmultiplegenomes.RAST.CDS.2186 or Carnobacterium_maltaromaticum_A39_bc83__testmultiplegenomes.RAST.CDS.2187.
- sn-Glycero-3-phosphocholine + H2O => Choline + Glycerol 3-phosphate + H+ in the cytosol. Glycerophosphodiester Phosphodiesterase (Glycerophosphocholine) (EC 3.1.4.2, 3.1.4.46), encoded by Carnobacterium_maltaromaticum_A39_bc83__testmultiplegenomes.RAST.CDS.1928 or Carnobacterium_maltaromaticum_A39_bc83__testmultiplegenomes.RAST.CDS.2325 or Carnobacterium_maltaromaticum_A39_bc83__testmultiplegenomes.RAST.CDS.772 or Carnobacterium_maltaromaticum_A39_bc83__testmultiplegenomes.RAST.CDS.771 or Carnobacterium_maltaromaticum_A39_bc83__testmultiplegenomes.RAST.CDS.3517 or Carnobacterium_maltaromaticum_A39_bc83__testmultiplegenomes.RAST.CDS.2326 or Carnobacterium_maltaromaticum_A39_bc83__testmultiplegenomes.RAST.CDS.3516.
- Glycerophosphoserine + H2O => Glycerol 3-phosphate + H+ + L-serine in the cytosol. Glycerophosphodiester phosphodiesterase (Glycerophosphoserine) (EC 3.1.4.46), encoded by Carnobacterium_maltaromaticum_A39_bc83__testmultiplegenomes.RAST.CDS.771 or Carnobacterium_maltaromaticum_A39_bc83__testmultiplegenomes.RAST.CDS.772 or Carnobacterium_maltaromaticum_A39_bc83__testmultiplegenomes.RAST.CDS.3516 or Carnobacterium_maltaromaticum_A39_bc83__testmultiplegenomes.RAST.CDS.2326 or Carnobacterium_maltaromaticum_A39_bc83__testmultiplegenomes.RAST.CDS.3517 or Carnobacterium_maltaromaticum_A39_bc83__testmultiplegenomes.RAST.CDS.1928 or Carnobacterium_maltaromaticum_A39_bc83__testmultiplegenomes.RAST.CDS.2325.
- 1,2-Dianteisoheptadecanoyl-sn-glycerol + ATP => ADP + H+ + 1,2-dianteisoheptadecanoyl-sn-glycerol 3-phosphate (14-methyl-hexadecanoyl, anteiso-C17) in the cytosol. anteisoheptadecanoyl-Diacylglycerol kinase, encoded by Carnobacterium_maltaromaticum_A39_bc83__testmultiplegenomes.RAST.CDS.2014.
- CTP + H+ + 1,2-dianteisoheptadecanoyl-sn-glycerol 3-phosphate (14-methyl-hexadecanoyl, anteiso-C17) => CDP-1,2-dianteisoheptadecanoylglycerol (14-methyl-hexadecanoyl, anteiso-C17) + Diphosphate in the cytosol. anteisoheptadecanoyl-phosphatidate cytidylyltransferase, encoded by Carnobacterium_maltaromaticum_A39_bc83__testmultiplegenomes.RAST.CDS.2186 or Carnobacterium_maltaromaticum_A39_bc83__testmultiplegenomes.RAST.CDS.2187.
- 1,2-Dianteisopentadecanoyl-sn-glycerol + ATP => ADP + H+ + 1,2-dianteisopentadecanoyl-sn-glycerol 3-phosphate (12-methyl-tetradecanoyl, anteiso-C15) in the cytosol. anteisopentadecanoyl-Diacylglycerol kinase, encoded by Carnobacterium_maltaromaticum_A39_bc83__testmultiplegenomes.RAST.CDS.2014.
- CTP + H+ + 1,2-dianteisopentadecanoyl-sn-glycerol 3-phosphate (12-methyl-tetradecanoyl, anteiso-C15) => CDP-1,2-dianteisopentadecanoylglycerol (12-methyl-tetradecanoyl, anteiso-C15) + Diphosphate in the cytosol. anteisopentadecanoyl-phosphatidate cytidylyltransferase, encoded by Carnobacterium_maltaromaticum_A39_bc83__testmultiplegenomes.RAST.CDS.2187 or Carnobacterium_maltaromaticum_A39_bc83__testmultiplegenomes.RAST.CDS.2186.
- 1,2-Diisoheptadecanoyl-sn-glycerol + ATP => ADP + H+ + 1,2-diisoheptadecanoyl-sn-glycerol 3-phosphate (15-methyl-hexadecanoyl, iso-C17) in the cytosol. isoheptadecanoyl-Diacylglycerol kinase, encoded by Carnobacterium_maltaromaticum_A39_bc83__testmultiplegenomes.RAST.CDS.2014.
- CTP + H+ + 1,2-diisoheptadecanoyl-sn-glycerol 3-phosphate (15-methyl-hexadecanoyl, iso-C17) => CDP-1,2-diisoheptadecanoylglycerol (15-methyl-hexadecanoyl, iso-C17) + Diphosphate in the cytosol. isoheptadecanoyl-phosphatidate cytidylyltransferase, encoded by Carnobacterium_maltaromaticum_A39_bc83__testmultiplegenomes.RAST.CDS.2186 or Carnobacterium_maltaromaticum_A39_bc83__testmultiplegenomes.RAST.CDS.2187.
- 1,2-Diisohexadecanoyl-sn-glycerol + ATP => ADP + H+ + 1,2-diisohexadecanoyl-sn-glycerol 3-phosphate (14-methyl-pentadecanoyl, iso-C16) in the cytosol. isohexadecanoyl-Diacylglycerol kinase, encoded by Carnobacterium_maltaromaticum_A39_bc83__testmultiplegenomes.RAST.CDS.2014.
- CTP + H+ + 1,2-diisohexadecanoyl-sn-glycerol 3-phosphate (14-methyl-pentadecanoyl, iso-C16) => CDP-1,2-diisohexadecanoylglycerol (14-methyl-pentadecanoyl, iso-C16) + Diphosphate in the cytosol. isohexadecanoyl-phosphatidate cytidylyltransferase, encoded by Carnobacterium_maltaromaticum_A39_bc83__testmultiplegenomes.RAST.CDS.2187 or Carnobacterium_maltaromaticum_A39_bc83__testmultiplegenomes.RAST.CDS.2186.
- 1,2-Diisopentadecanoyl-sn-glycerol + ATP => ADP + H+ + 1,2-diisopentadecanoyl-sn-glycerol 3-phosphate (13-methyl-tetradecanoyl, iso-C15) in the cytosol. isopentadecanoyl-Diacylglycerol kinase, encoded by Carnobacterium_maltaromaticum_A39_bc83__testmultiplegenomes.RAST.CDS.2014.
- CTP + H+ + 1,2-diisopentadecanoyl-sn-glycerol 3-phosphate (13-methyl-tetradecanoyl, iso-C15) => CDP-1,2-diisopentadecanoylglycerol (13-methyl-tetradecanoyl, iso-C15) + Diphosphate in the cytosol. isopentadecanoyl-phosphatidate cytidylyltransferase, encoded by Carnobacterium_maltaromaticum_A39_bc83__testmultiplegenomes.RAST.CDS.2186 or Carnobacterium_maltaromaticum_A39_bc83__testmultiplegenomes.RAST.CDS.2187.
- 1,2-Diisotetradecanoyl-sn-glycerol + ATP => ADP + H+ + 1,2-diisotetradecanoyl-sn-glycerol 3-phosphate (12-methyl-tridecanoyl, iso-C14) in the cytosol. isotetradecanoyl-Diacylglycerol kinase, encoded by Carnobacterium_maltaromaticum_A39_bc83__testmultiplegenomes.RAST.CDS.2014.
- CTP + H+ + 1,2-diisotetradecanoyl-sn-glycerol 3-phosphate (12-methyl-tridecanoyl, iso-C14) => CDP-1,2-diisotetradecanoylglycerol (12-methyl-tridecanoyl, iso-C14) + Diphosphate in the cytosol. isotetradecanoyl-phosphatidate cytidylyltransferase, encoded by Carnobacterium_maltaromaticum_A39_bc83__testmultiplegenomes.RAST.CDS.2186 or Carnobacterium_maltaromaticum_A39_bc83__testmultiplegenomes.RAST.CDS.2187.
- 1-tetradecanoyl-sn-glycerol 3-phosphate + H2O => Glycerol 3-phosphate + H+ + tetradecanoate (n-C14:0) in the cytosol. Lysophospholipase L1 (2-acylglycerophosphotidate, n-C14:0), encoded by Carnobacterium_maltaromaticum_A39_bc83__testmultiplegenomes.RAST.CDS.100.
- 1-hexadec-9-enoyl-sn-glycerol 3-phosphate + H2O => Glycerol 3-phosphate + H+ + Hexadecenoate (n-C16:1) in the cytosol. Lysophospholipase L1 (2-acylglycerophosphotidate, n-C16:1), encoded by Carnobacterium_maltaromaticum_A39_bc83__testmultiplegenomes.RAST.CDS.100.
- 1-octadecanoyl-sn-glycerol 3-phosphate + H2O => Glycerol 3-phosphate + H+ + octadecanoate (n-C18:0) in the cytosol. Lysophospholipase L1 (2-acylglycerophosphotidate, n-C18:0), encoded by Carnobacterium_maltaromaticum_A39_bc83__testmultiplegenomes.RAST.CDS.100.
- 1-octadec-11-enoyl-sn-glycerol 3-phosphate + H2O => Glycerol 3-phosphate + H+ + octadecenoate (n-C18:1) in the cytosol. Lysophospholipase L1 (2-acylglycerophosphotidate, n-C18:1), encoded by Carnobacterium_maltaromaticum_A39_bc83__testmultiplegenomes.RAST.CDS.100.
- 1-Acyl-sn-glycero-3-phosphoethanolamine (n-C12:0) + H2O => laurate + sn-Glycero-3-phosphoethanolamine + H+ in the cytosol. Lysophospholipase L1 (2-acylglycerophosphoethanolamine, n-C12:0), encoded by Carnobacterium_maltaromaticum_A39_bc83__testmultiplegenomes.RAST.CDS.100.
- sn-Glycero-3-phosphoethanolamine + H2O => Ethanolamine + Glycerol 3-phosphate + H+ in the cytosol. Glycerophosphodiester phosphodiesterase (Glycerophosphoethanolamine) (EC 3.1.4.2, 3.1.4.46), encoded by Carnobacterium_maltaromaticum_A39_bc83__testmultiplegenomes.RAST.CDS.1928 or Carnobacterium_maltaromaticum_A39_bc83__testmultiplegenomes.RAST.CDS.2325 or Carnobacterium_maltaromaticum_A39_bc83__testmultiplegenomes.RAST.CDS.771 or Carnobacterium_maltaromaticum_A39_bc83__testmultiplegenomes.RAST.CDS.772 or Carnobacterium_maltaromaticum_A39_bc83__testmultiplegenomes.RAST.CDS.3516 or Carnobacterium_maltaromaticum_A39_bc83__testmultiplegenomes.RAST.CDS.2326 or Carnobacterium_maltaromaticum_A39_bc83__testmultiplegenomes.RAST.CDS.3517.
- 1-Acyl-sn-glycero-3-phosphoethanolamine (n-C14:0) + H2O => sn-Glycero-3-phosphoethanolamine + H+ + tetradecanoate (n-C14:0) in the cytosol. Lysophospholipase L1 (2-acylglycerophosphoethanolamine, n-C14:0), encoded by Carnobacterium_maltaromaticum_A39_bc83__testmultiplegenomes.RAST.CDS.100.
- 1-Acyl-sn-glycero-3-phosphoethanolamine (n-C14:1) + H2O => sn-Glycero-3-phosphoethanolamine + H+ + tetradecenoate (n-C14:1) in the cytosol. Lysophospholipase L1 (2-acylglycerophosphoethanolamine, n-C14:1), encoded by Carnobacterium_maltaromaticum_A39_bc83__testmultiplegenomes.RAST.CDS.100.
- 1-Acyl-sn-glycero-3-phosphoethanolamine (n-C16:0) + H2O => sn-Glycero-3-phosphoethanolamine + H+ + Hexadecanoate (n-C16:0) in the cytosol. Lysophospholipase L1 (2-acylglycerophosphoethanolamine, n-C16:0), encoded by Carnobacterium_maltaromaticum_A39_bc83__testmultiplegenomes.RAST.CDS.100.
- 1-Acyl-sn-glycero-3-phosphoethanolamine (n-C16:1) + H2O => sn-Glycero-3-phosphoethanolamine + H+ + Hexadecenoate (n-C16:1) in the cytosol. Lysophospholipase L1 (2-acylglycerophosphoethanolamine, n-C16:1), encoded by Carnobacterium_maltaromaticum_A39_bc83__testmultiplegenomes.RAST.CDS.100.
- 1-Acyl-sn-glycero-3-phosphoglycerol (n-C12:0) + H2O => laurate + Glycerophosphoglycerol + H+ in the cytosol. Lysophospholipase L1 (2-acylglycerophosphoglycerol, n-C12:0), encoded by Carnobacterium_maltaromaticum_A39_bc83__testmultiplegenomes.RAST.CDS.100.
- Glycerophosphoglycerol + H2O => Glycerol 3-phosphate + Glycerol + H+ in the cytosol. Glycerophosphodiester phosphodiesterase (Glycerophosphoglycerol) (EC 3.1.4.46), encoded by Carnobacterium_maltaromaticum_A39_bc83__testmultiplegenomes.RAST.CDS.772 or Carnobacterium_maltaromaticum_A39_bc83__testmultiplegenomes.RAST.CDS.771 or Carnobacterium_maltaromaticum_A39_bc83__testmultiplegenomes.RAST.CDS.3517 or Carnobacterium_maltaromaticum_A39_bc83__testmultiplegenomes.RAST.CDS.3516 or Carnobacterium_maltaromaticum_A39_bc83__testmultiplegenomes.RAST.CDS.2326 or Carnobacterium_maltaromaticum_A39_bc83__testmultiplegenomes.RAST.CDS.1928 or Carnobacterium_maltaromaticum_A39_bc83__testmultiplegenomes.RAST.CDS.2325.
- 1-Acyl-sn-glycero-3-phosphoglycerol (n-C14:0) + H2O => Glycerophosphoglycerol + H+ + tetradecanoate (n-C14:0) in the cytosol. Lysophospholipase L1 (2-acylglycerophosphoglycerol, n-C14:0), encoded by Carnobacterium_maltaromaticum_A39_bc83__testmultiplegenomes.RAST.CDS.100.
- 1-Acyl-sn-glycero-3-phosphoglycerol (n-C14:1) + H2O => Glycerophosphoglycerol + H+ + tetradecenoate (n-C14:1) in the cytosol. Lysophospholipase L1 (2-acylglycerophosphoglycerol, n-C14:1), encoded by Carnobacterium_maltaromaticum_A39_bc83__testmultiplegenomes.RAST.CDS.100.
- 1-Acyl-sn-glycero-3-phosphoglycerol (n-C16:0) + H2O => Glycerophosphoglycerol + H+ + Hexadecanoate (n-C16:0) in the cytosol. Lysophospholipase L1 (2-acylglycerophosphoglycerol, n-C16:0), encoded by Carnobacterium_maltaromaticum_A39_bc83__testmultiplegenomes.RAST.CDS.100.
- 1-Acyl-sn-glycero-3-phosphoglycerol (n-C16:1) + H2O => Glycerophosphoglycerol + H+ + Hexadecenoate (n-C16:1) in the cytosol. Lysophospholipase L1 (2-acylglycerophosphoglycerol, n-C16:1), encoded by Carnobacterium_maltaromaticum_A39_bc83__testmultiplegenomes.RAST.CDS.100.
- 1-Acyl-sn-glycero-3-phosphoglycerol (n-C18:0) + H2O => Glycerophosphoglycerol + H+ + octadecanoate (n-C18:0) in the cytosol. Lysophospholipase L1 (2-acylglycerophosphoglycerol, n-C18:0), encoded by Carnobacterium_maltaromaticum_A39_bc83__testmultiplegenomes.RAST.CDS.100.
- 1-Acyl-sn-glycero-3-phosphoglycerol (n-C18:1) + H2O => Glycerophosphoglycerol + H+ + octadecenoate (n-C18:1) in the cytosol. Lysophospholipase L1 (2-acylglycerophosphoglycerol, n-C18:1), encoded by Carnobacterium_maltaromaticum_A39_bc83__testmultiplegenomes.RAST.CDS.100.
- 2-dodecanoyl-sn-glycerol 3-phosphate + H2O => laurate + Glycerol 3-phosphate + 2 H+ in the cytosol. Lysophospholipase L2 (2-acylglycerophosphotidate, n-C12:0) (EC 3.1.1.5), encoded by Carnobacterium_maltaromaticum_A39_bc83__testmultiplegenomes.RAST.CDS.100.
- 2-tetradecanoyl-sn-glycerol 3-phosphate + H2O => Glycerol 3-phosphate + 2 H+ + tetradecanoate (n-C14:0) in the cytosol. Lysophospholipase L2 (2-acylglycerophosphotidate, n-C14:0) (EC 3.1.1.5), encoded by Carnobacterium_maltaromaticum_A39_bc83__testmultiplegenomes.RAST.CDS.100.
- 2-tetradec-7-enoyl-sn-glycerol 3-phosphate + H2O => Glycerol 3-phosphate + 2 H+ + tetradecenoate (n-C14:1) in the cytosol. Lysophospholipase L2 (2-acylglycerophosphotidate, n-C14:1) (EC 3.1.1.5), encoded by Carnobacterium_maltaromaticum_A39_bc83__testmultiplegenomes.RAST.CDS.100.
- 2-hexadecanoyl-sn-glycerol 3-phosphate + H2O => Glycerol 3-phosphate + 2 H+ + Hexadecanoate (n-C16:0) in the cytosol. Lysophospholipase L2 (2-acylglycerophosphotidate, n-C16:0) (EC 3.1.1.5), encoded by Carnobacterium_maltaromaticum_A39_bc83__testmultiplegenomes.RAST.CDS.100.
- 2-hexadec-9-enoyl-sn-glycerol 3-phosphate + H2O => Glycerol 3-phosphate + 2 H+ + Hexadecenoate (n-C16:1) in the cytosol. Lysophospholipase L2 (2-acylglycerophosphotidate, n-C16:1), encoded by Carnobacterium_maltaromaticum_A39_bc83__testmultiplegenomes.RAST.CDS.100.
- 2-octadecanoyl-sn-glycerol 3-phosphate + H2O => Glycerol 3-phosphate + 2 H+ + octadecanoate (n-C18:0) in the cytosol. Lysophospholipase L2 (2-acylglycerophosphotidate, n-C18:0) (EC 3.1.1.5), encoded by Carnobacterium_maltaromaticum_A39_bc83__testmultiplegenomes.RAST.CDS.100.
- 2-octadec-11-enoyl-sn-glycerol 3-phosphate + H2O => Glycerol 3-phosphate + 2 H+ + octadecenoate (n-C18:1) in the cytosol. Lysophospholipase L2 (2-acylglycerophosphotidate, n-C18:1), encoded by Carnobacterium_maltaromaticum_A39_bc83__testmultiplegenomes.RAST.CDS.100.
- 2-Acyl-sn-glycero-3-phosphoethanolamine (n-C12:0) + H2O => laurate + sn-Glycero-3-phosphoethanolamine + H+ in the cytosol. Lysophospholipase L2 (2-acylglycerophosphoethanolamine, n-C12:0), encoded by Carnobacterium_maltaromaticum_A39_bc83__testmultiplegenomes.RAST.CDS.100.
- 2-Acyl-sn-glycero-3-phosphoethanolamine (n-C14:0) + H2O => sn-Glycero-3-phosphoethanolamine + H+ + tetradecanoate (n-C14:0) in the cytosol. Lysophospholipase L2 (2-acylglycerophosphoethanolamine, n-C14:0), encoded by Carnobacterium_maltaromaticum_A39_bc83__testmultiplegenomes.RAST.CDS.100.
- 2-Acyl-sn-glycero-3-phosphoethanolamine (n-C14:1) + H2O => sn-Glycero-3-phosphoethanolamine + H+ + tetradecenoate (n-C14:1) in the cytosol. Lysophospholipase L2 (2-acylglycerophosphoethanolamine, n-C14:1), encoded by Carnobacterium_maltaromaticum_A39_bc83__testmultiplegenomes.RAST.CDS.100.
- 2-Acyl-sn-glycero-3-phosphoethanolamine (n-C16:0) + H2O => sn-Glycero-3-phosphoethanolamine + H+ + Hexadecanoate (n-C16:0) in the cytosol. Lysophospholipase L2 (2-acylglycerophosphoethanolamine, n-C16:0) (EC 3.1.1.5), encoded by Carnobacterium_maltaromaticum_A39_bc83__testmultiplegenomes.RAST.CDS.100.
- 2-Acyl-sn-glycero-3-phosphoethanolamine (n-C16:1) + H2O => sn-Glycero-3-phosphoethanolamine + H+ + Hexadecenoate (n-C16:1) in the cytosol. Lysophospholipase L2 (2-acylglycerophosphoethanolamine, n-C16:1), encoded by Carnobacterium_maltaromaticum_A39_bc83__testmultiplegenomes.RAST.CDS.100.
- 2-Acyl-sn-glycero-3-phosphoethanolamine (n-C18:0) + H2O => sn-Glycero-3-phosphoethanolamine + H+ + octadecanoate (n-C18:0) in the cytosol. Lysophospholipase L2 (2-acylglycerophosphoethanolamine, n-C18:0) (EC 3.1.1.5), encoded by Carnobacterium_maltaromaticum_A39_bc83__testmultiplegenomes.RAST.CDS.100.
- 2-Acyl-sn-glycero-3-phosphoethanolamine (n-C18:1) + H2O => sn-Glycero-3-phosphoethanolamine + H+ + octadecenoate (n-C18:1) in the cytosol. Lysophospholipase L2 (2-acylglycerophosphoethanolamine, n-C18:1), encoded by Carnobacterium_maltaromaticum_A39_bc83__testmultiplegenomes.RAST.CDS.100.
- 2-Acyl-sn-glycero-3-phosphoglycerol (n-C12:0) + H2O => laurate + Glycerophosphoglycerol + H+ in the cytosol. Lysophospholipase L2 (2-acylglycerophosphoglycerol, n-C12:0), encoded by Carnobacterium_maltaromaticum_A39_bc83__testmultiplegenomes.RAST.CDS.100.
- 2-Acyl-sn-glycero-3-phosphoglycerol (n-C14:0) + H2O => Glycerophosphoglycerol + H+ + tetradecanoate (n-C14:0) in the cytosol. Lysophospholipase L2 (2-acylglycerophosphoglycerol, n-C14:0), encoded by Carnobacterium_maltaromaticum_A39_bc83__testmultiplegenomes.RAST.CDS.100.
- 2-Acyl-sn-glycero-3-phosphoglycerol (n-C14:1) + H2O => Glycerophosphoglycerol + H+ + tetradecenoate (n-C14:1) in the cytosol. Lysophospholipase L2 (2-acylglycerophosphoglycerol, n-C14:1), encoded by Carnobacterium_maltaromaticum_A39_bc83__testmultiplegenomes.RAST.CDS.100.
- 2-Acyl-sn-glycero-3-phosphoglycerol (n-C16:0) + H2O => Glycerophosphoglycerol + H+ + Hexadecanoate (n-C16:0) in the cytosol. Lysophospholipase L2 (2-acylglycerophosphoglycerol, n-C16:0), encoded by Carnobacterium_maltaromaticum_A39_bc83__testmultiplegenomes.RAST.CDS.100.
- 2-Acyl-sn-glycero-3-phosphoglycerol (n-C16:1) + H2O => Glycerophosphoglycerol + H+ + Hexadecenoate (n-C16:1) in the cytosol. Lysophospholipase L2 (2-acylglycerophosphoglycerol, n-C16:1), encoded by Carnobacterium_maltaromaticum_A39_bc83__testmultiplegenomes.RAST.CDS.100.
- 2-Acyl-sn-glycero-3-phosphoglycerol (n-C18:0) + H2O => Glycerophosphoglycerol + H+ + octadecanoate (n-C18:0) in the cytosol. Lysophospholipase L2 (2-acylglycerophosphoglycerol, n-C18:0), encoded by Carnobacterium_maltaromaticum_A39_bc83__testmultiplegenomes.RAST.CDS.100.
- 2-Acyl-sn-glycero-3-phosphoglycerol (n-C18:1) + H2O => Glycerophosphoglycerol + H+ + octadecenoate (n-C18:1) in the cytosol. Lysophospholipase L2 (2-acylglycerophosphoglycerol, n-C18:1), encoded by Carnobacterium_maltaromaticum_A39_bc83__testmultiplegenomes.RAST.CDS.100.
- Acetoacetyl-ACP + CO2 + CoA => Acetyl-CoA + H+ + Malonyl-[acyl-carrier protein] in the cytosol. Malonyl-ACP synthase, encoded by Carnobacterium_maltaromaticum_A39_bc83__testmultiplegenomes.RAST.CDS.2306.
- Acetyl-CoA + H2O + 2,3,4,5-Tetrahydrodipicolinate <=> N Acetyl L 2 amino 6 oxopimelate + CoA in the cytosol. apolipoprotein N acyl transferase, encoded by Carnobacterium_maltaromaticum_A39_bc83__testmultiplegenomes.RAST.CDS.2491.

Genes: Carnobacterium_maltaromaticum_A39_bc83__testmultiplegenomes.RAST.CDS.2491, Carnobacterium_maltaromaticum_A39_bc83__testmultiplegenomes.RAST.CDS.2014, Carnobacterium_maltaromaticum_A39_bc83__testmultiplegenomes.RAST.CDS.2187, Carnobacterium_maltaromaticum_A39_bc83__testmultiplegenomes.RAST.CDS.2186, Carnobacterium_maltaromaticum_A39_bc83__testmultiplegenomes.RAST.CDS.2305, Carnobacterium_maltaromaticum_A39_bc83__testmultiplegenomes.RAST.CDS.1701, Carnobacterium_maltaromaticum_A39_bc83__testmultiplegenomes.RAST.CDS.3000, Carnobacterium_maltaromaticum_A39_bc83__testmultiplegenomes.RAST.CDS.2999, Carnobacterium_maltaromaticum_A39_bc83__testmultiplegenomes.RAST.CDS.1218, Carnobacterium_maltaromaticum_A39_bc83__testmultiplegenomes.RAST.CDS.74, Carnobacterium_maltaromaticum_A39_bc83__testmultiplegenomes.RAST.CDS.75, Carnobacterium_maltaromaticum_A39_bc83__testmultiplegenomes.RAST.CDS.4160, Carnobacterium_maltaromaticum_A39_bc83__testmultiplegenomes.RAST.CDS.352, Carnobacterium_maltaromaticum_A39_bc83__testmultiplegenomes.RAST.CDS.73, Carnobacterium_maltaromaticum_A39_bc83__testmultiplegenomes.RAST.CDS.1217, Carnobacterium_maltaromaticum_A39_bc83__testmultiplegenomes.RAST.CDS.1216, Carnobacterium_maltaromaticum_A39_bc83__testmultiplegenomes.RAST.CDS.1928, Carnobacterium_maltaromaticum_A39_bc83__testmultiplegenomes.RAST.CDS.2325, Carnobacterium_maltaromaticum_A39_bc83__testmultiplegenomes.RAST.CDS.772, Carnobacterium_maltaromaticum_A39_bc83__testmultiplegenomes.RAST.CDS.771, Carnobacterium_maltaromaticum_A39_bc83__testmultiplegenomes.RAST.CDS.3517, Carnobacterium_maltaromaticum_A39_bc83__testmultiplegenomes.RAST.CDS.2326, Carnobacterium_maltaromaticum_A39_bc83__testmultiplegenomes.RAST.CDS.3516, Carnobacterium_maltaromaticum_A39_bc83__testmultiplegenomes.RAST.CDS.100, Carnobacterium_maltaromaticum_A39_bc83__testmultiplegenomes.RAST.CDS.2306, Carnobacterium_maltaromaticum_A39_bc83__testmultiplegenomes.RAST.CDS.2394, Carnobacterium_maltaromaticum_A39_bc83__testmultiplegenomes.RAST.CDS.2302, Carnobacterium_maltaromaticum_A39_bc83__testmultiplegenomes.RAST.CDS.2303, Carnobacterium_maltaromaticum_A39_bc83__testmultiplegenomes.RAST.CDS.577